blankName (saracardoso/Metabolic_Models), a genome-scale metabolic model of Homo sapiens: subsystems with one or two reactions

- H+ + heptadecanoyl-CoA + NADPH + O2 -> (10Z)-heptadecenoyl-CoA + 2 H2O + NADP+ in the cytosol. MAR02288 (EC 1.14.19.1), encoded by SCD or SCD5.
- H+ + heptadecanoyl-CoA + NADPH + O2 -> 9-heptadecenoyl-CoA + 2 H2O + NADP+ in the cytosol. MAR02289 (EC 1.14.19.1), encoded by SCD or SCD5.
Subsystem: Fatty acid desaturation (odd-chain)

- H+ + lipoic acid + NADH <-> dihydrolipoate + NAD+ in the cytosol. MAR06397 (EC 1.8.1.4), encoded by DLD.
Subsystem: Lipoic acid metabolism

- 10 CoA + 10 H2O + 10 NAD+ + 10 O2 + tricosanoyl-CoA -> 10 acetyl-CoA + 10 H+ + 10 H2O2 + 10 NADH + propanoyl-CoA in the peroxisome. MAR03056, no gene assigned. PMID 16756494. Closed in the default model.
Subsystem: Beta oxidation of odd-chain fatty acids (peroxisomal)

- 2 ATP + CO2 + H2O + NH4+ -> 2 ADP + carbamoyl-phosphate + 3 H+ + Pi in the mitochondria. Carbon-Dioxide:Ammonia Ligase (ADP-Forming, Carbamate-Phosphorylating) (EC 6.3.4.16), encoded by CPS1. PMID 15897806, 175068, 2893372, 3886433, 4347313, 7248316. Closed in the default model.
- 4-aminobutanal <-> 1-pyrroline + H2O in the cytosol. RE0691C, no gene assigned. PMID 10047787, 7040832.
Subsystem: Urea cycle

- monodehydroascorbate -> dehydroascorbic acid + H+ in the cytosol. RE2898C (EC 1.1.1.188), no gene assigned. PMID 11160563.
Subsystem: Vitamin C metabolism

- FAD + H2O -> AMP + 2 H+ + FMN in the extracellular. FAD Diphosphatase, encoded by ENPP1.
Subsystem: Vitamin B2 metabolism

- H2O + CoA -> Pi + dephospho-CoA in the extracellular. Lysosomal Acid Phosphorylase (CoA), no gene assigned. Closed in the default model.
Subsystem: CoA catabolism

- ATP + CoA + benzoate -> AMP + PPi + Benzoyl Coenzyme A in the mitochondria. Benzoyl Coenzyme A Formation, no gene assigned. PMID 20849615, 23342949.
- glycine + Benzoyl Coenzyme A -> CoA + H+ + hippurate in the mitochondria. Hippurate (Benzoylglycinate) Formation, no gene assigned. PMID 20849615, 23342949.
Subsystem: Hippurate metabolism